One subsystem of Brevundimonas-naejangsanensis (paromita98/RECONSTRUCTION-OF-GENOME-SCALE-METABOLIC-MODEL), a genome-scale metabolic model of Brevundimonas naejangsanensis: 3 reactions and 2 genes.

1. (2R,3S)-3-methylmalate:NAD+ oxidoreductase, EC 1.1.1.85
   NAD + D-erythro-3-Methylmalate => CO2 + NADH + 2-Oxobutyrate  (cytosol)
   Genes: NZ_CP032707_1_1278377_1277340 or NZ_CP032707_1_2025065_2023989

2. 3-Isopropylmalate:NAD+ oxidoreductase, EC 1.1.1.85
   NAD + 3-Isopropylmalate <=> H+ + NADH + 2-isopropyl-3-oxosuccinate  (cytosol)
   Genes: NZ_CP032707_1_1278377_1277340 or NZ_CP032707_1_2025065_2023989

3. 3-isopropylmalate dehydrogenase, EC 1.1.1.85
   NAD + 3-Isopropylmalate => CO2 + NADH + 4MOP  (cytosol)
   Genes: NZ_CP032707_1_1278377_1277340 or NZ_CP032707_1_2025065_2023989

Genes: NZ_CP032707_1_1278377_1277340, NZ_CP032707_1_2025065_2023989

Subsystem: aliphatic glucosinolate biosynthesis, side chain elongation cycle